One subsystem of Latilactobacillus_curvatus_ELA214060_testmultiplegenomes (TheMEMOLab/SalmonMicrobialGenomeAtlas_SMGA), a genome-scale metabolic model of Latilactobacillus curvatus: 18 reactions and 1 gene.

1. Hydrolysis of L-alanyl-L-aspartate
   L-alanyl-L-aspartate + Water <-> L-alanine + L-aspartate  (cytosol)
   Genes: Latilactobacillus_curvatus_ELA214060__testmultiplegenomes.RAST.CDS.250

2. Hydrolysis of L-alanyl-L-glutamine
   L-alanyl-L-glutamine + Water <-> L-alanine + L-glutamine  (cytosol)
   Genes: Latilactobacillus_curvatus_ELA214060__testmultiplegenomes.RAST.CDS.250

3. Hydrolysis of L-alanyl-L-glutamate
   L-alanyl-L-glutamate + Water <-> L-alanine + L-glutamate  (cytosol)
   Genes: Latilactobacillus_curvatus_ELA214060__testmultiplegenomes.RAST.CDS.250

4. Hydrolysis of L-alanylglycine
   L-alanylglycine + Water <-> L-alanine + Glycine  (cytosol)
   Genes: Latilactobacillus_curvatus_ELA214060__testmultiplegenomes.RAST.CDS.250

5. Hydrolysis of L-alanyl-L-histidine
   L-alanyl-L-histidine + Water <-> L-alanine + L-histidine  (cytosol)
   Genes: Latilactobacillus_curvatus_ELA214060__testmultiplegenomes.RAST.CDS.250

6. Hydrolysis of L-alanyl-L-leucine
   L-alanyl-L-leucine + Water <-> L-alanine + L-leucine  (cytosol)
   Genes: Latilactobacillus_curvatus_ELA214060__testmultiplegenomes.RAST.CDS.250

7. Hydrolysis of L-alanyl-L-threonine
   L-alanyl-L-threonine + Water <-> L-alanine + L-threonine  (cytosol)
   Genes: Latilactobacillus_curvatus_ELA214060__testmultiplegenomes.RAST.CDS.250

8. Hydrolysis of L-methionyl-L-alanine
   Water + L-methionyl-L-alanine <-> L-alanine + L-methionine  (cytosol)
   Genes: Latilactobacillus_curvatus_ELA214060__testmultiplegenomes.RAST.CDS.250

9. Hydrolysis of Glycyl-L-methionine
   Glycyl-L-methionine + Water <-> Glycine + L-methionine  (cytosol)
   Genes: Latilactobacillus_curvatus_ELA214060__testmultiplegenomes.RAST.CDS.250

10. Hydrolysis of Glycyl-L-asparagine
   Glycyl-L-asparagine + Water <-> L-asparagine + Glycine  (cytosol)
   Genes: Latilactobacillus_curvatus_ELA214060__testmultiplegenomes.RAST.CDS.250

11. Hydrolysis of Glycyl-L-aspartate
   Glycyl-L-aspartate + Water <-> L-aspartate + Glycine  (cytosol)
   Genes: Latilactobacillus_curvatus_ELA214060__testmultiplegenomes.RAST.CDS.250

12. Hydrolysis of Glycyl-L-glutamine
   Glycyl-L-glutamine + Water <-> L-glutamine + Glycine  (cytosol)
   Genes: Latilactobacillus_curvatus_ELA214060__testmultiplegenomes.RAST.CDS.250

13. Hydrolysis of Glycyl-L-glutamate
   Glycyl-L-glutamate + Water <-> L-glutamate + Glycine  (cytosol)
   Genes: Latilactobacillus_curvatus_ELA214060__testmultiplegenomes.RAST.CDS.250

14. Hydrolysis of Glycylleucine, EC 3.4.11.2
   Glycylleucine + Water <-> Glycine + L-leucine  (cytosol)
   Genes: Latilactobacillus_curvatus_ELA214060__testmultiplegenomes.RAST.CDS.250

15. Hydrolysis of Glycylphenylalanine, EC 3.4.11.2, 3.4.13
   Glycylphenylalanine + Water <-> Glycine + L-phenylalanine  (cytosol)
   Genes: Latilactobacillus_curvatus_ELA214060__testmultiplegenomes.RAST.CDS.250

16. Hydrolysis of Prolylglycine, EC 3.4.13.18
   Glycylproline + Water <-> Glycine + L-proline  (cytosol)
   Genes: Latilactobacillus_curvatus_ELA214060__testmultiplegenomes.RAST.CDS.250

17. Hydrolysis of Glycyl-L-tyrosine
   Glycyl-L-tyrosine + Water <-> Glycine + L-tyrosine  (cytosol)
   Genes: Latilactobacillus_curvatus_ELA214060__testmultiplegenomes.RAST.CDS.250

18. Gly-Cys aminopeptidase
   Gly-Cys + Water -> L-cysteine + Glycine  (cytosol)
   Genes: Latilactobacillus_curvatus_ELA214060__testmultiplegenomes.RAST.CDS.250

Subsystem: Peptide metabolism